YT_bin_22_pep (JianfengLiu1/Biohydrogen_GEMs_iMeta): genome-scale metabolic model of an organism or community that the file does not name
File YT_bin_22_pep.xml in the GitHub repository JianfengLiu1/Biohydrogen_GEMs_iMeta.

The model has 1155 reactions, 778 metabolites and 497 genes. Metabolites by compartment: cytosol 546, extracellular space 151, periplasm 81.
The model file names no subsystems; reactions are grouped by the subsystem or pathway that their identifiers have in BiGG, VMH, KEGG or MetaCyc, so a group may be only a fragment of its pathway.

Subsystems (reactions, genes):
- Reactions with no subsystem: 158, 5
- Transport: 83, 75
- Nucleotide Salvage Pathway: 75, 45
- Alternate Carbon Metabolism: 66, 57
- Cofactor and Prosthetic Group Biosynthesis: 52, 34
- Transport, Inner Membrane: 48, 44
- Nucleotide Metabolism: 29, 8
- Transport, Outer Membrane Porin: 25, 3
- Glycolysis / Gluconeogenesis: 25, 29
- Purine and Pyrimidine Biosynthesis: 24, 21
- Transport, extracellular: 23, 9
- Arginine and proline metabolism: 21, 17
- Cell Envelope Biosynthesis: 20, 21
- Pyrimidine metabolism: 20, 6
- Murein Recycling: 19, 9
- Transport, Outer Membrane: 18, 0
- Tyrosine, Tryptophan, and Phenylalanine Metabolism: 18, 15
- Valine, leucine, and isoleucine metabolism: 16, 15
- Amino Acid Metabolism: 16, 4
- Histidine metabolism: 16, 12
- Transport, ABC system: 15, 3
- Pyruvate metabolism: 14, 15
- Folate Metabolism: 13, 11
- Alternate Carbon and Nitrogen source, Dipeptide Metabolism: 13, 1
- Inorganic Ion Transport and Metabolism: 13, 12
- Pentose phosphate pathway: 13, 12
- Glycerophospholipid metabolism: 11, 4
- Butanoate metabolism: 10, 4
- Citric Acid Cycle: 10, 14
- Oxidative Phosphorylation: 10, 11
- Amino acids and related molecules: 10, 7
- Glycine and Serine Metabolism: 9, 8
- Methionine Metabolism: 9, 9
- Cysteine Metabolism: 8, 6
- Cofactor and Prosthetic Group Metabolism: 8, 6
- Alanine and Aspartate Metabolism: 8, 9
- Murein Biosynthesis: 7, 6
- Nitrogen metabolism: 7, 4
- Threonine and Lysine Metabolism: 7, 5
- Mannan Metabolism: 7, 4
- Metabolite Repair: 7, 1
- Exchange and demand reactions: 6, 0
- Fructose and mannose metabolism: 6, 7
- Aromatic Compound degradation: 5, 1
- Starch and sucrose metabolism: 5, 6
- Secondary transporters: 5, 3
- Xylan Metabolism: 5, 4
- Glutamate metabolism: 5, 6
- Central Metabolism: 4, 5
- Purine metabolism: 4, 4
- Glycine, serine and threonine metabolism: 4, 3
- ATP-driven transport: 4, 8
- Alternate Carbon and Nitrogen source, Amines and Polyamines Metabolism: 4, 2
- Galactose metabolism: 4, 3
- Carbohydrates and related molecules: 4, 4
- Transport of unknown mechanism: 3, 0
- Nucleotides: 3, 2
- Lipid Metabolism: 3, 2
- Propanoate metabolism: 3, 2
- Glyoxylate and dicarboxylate metabolism: 3, 3
- Inositol phosphate metabolism: 3, 1
- NAD Metabolism: 3, 2
- Stickland Reaction: 3, 1
- Alternate Carbon: 2, 0
- Alternate Carbon, Ascorbate and Aldarate Metabolism: 2, 1
- Pentose and glucuronate interconversions: 2, 2
- Selenoamino acid metabolism: 2, 1
- Purine synthesis: 2, 1
- Glycerolipid metabolism: 2, 5
- Methylglyoxal Metabolism: 2, 3
- Other Amino Acid Metabolism: 2, 2
- Iron uptake and metabolism: 2, 0
- Polyprenyl Metabolism: 2, 1
- Energy Metabolism: 2, 3
- Fatty Acid Metabolism: 2, 0
- Energy Production and Conversion: 2, 2
- One carbon pool by folate: 2, 2
- Glucan Metabolism: 2, 2
- Glutathione metabolism: 2, 1
- Alanine, aspartate and glutamate metabolism: 2, 1
- Biomass and maintenance functions: 2, 2
- Valine, leucine and isoleucine degradation: 2, 1
- Vitamin B6 metabolism: 2, 0
- Aminosugar metabolism: 2, 1
- Cell Wall/Membrane/Envelope Metabolism: 2, 2
- 1 2 Propanediol Catabolism: 1, 2
- Pantothenate and CoA biosynthesis: 1, 1
- Membrane Lipid Metabolism: 1, 1
- Aminosugars metabolism: 1, 0
- Alternate Carbon, Butanediol Metabolism: 1, 1
- Nucleotides and nucleic acids: 1, 2
- IMP Biosynthesis: 1, 1
- Cofactor and Prosthetic Group Biosynthesis, Pantothenate and CoA Biosynthesis: 1, 1
- Sulfur metabolism: 1, 1
- Urea cycle/amino group metabolism: 1, 0
- Nicotinate and nicotinamide metabolism: 1, 0
- Cell Envelope Biosynthesis, Cellulose Metabolism: 1, 1
- Cellulose Metabolism: 1, 1
- Other function: 1, 1
- Carbon metabolism: 1, 1
- Folate biosynthesis: 1, 1
- Pyrimidine catabolism: 1, 0
- Methane metabolism: 1, 1
- Carbohydrate Metabolism: 1, 1
- Hydrogen production: 1, 2
- Sulfite metabolism: 1, 0
- Citrate cycle (TCA cycle): 1, 1
- Lipids: 1, 2
- Fatty acid elongation: 1, 2
- Laminarine Metabolism: 1, 2
- Anaplerotic Reactions: 1, 1
- Terpenoid backbone biosynthesis: 1, 1
- Cysteine and methionine metabolism: 1, 0
- Vitamins and Cofactor Biosynthesis: 1, 2
- Oxidoreduction of electron transfer metabolites: 1, 2
- Other: 1, 0
- Membrane bioenergetics: 1, 1
- Glycolysis: 1, 0
- Transport, solvent extrusion: 1, 1
- CoA Biosynthesis: 1, 0
- Translation: 1, 1
- Phosphate and sulfur: 1, 0
- PEP-dependent transporter: 1, 0
- Tryptophan metabolism: 1, 1
- Amino sugar and nucleotide sugar metabolism: 1, 1
- Channel-type facilitator: 1, 2

Biomass reaction Biomass reaction: 0.000223 10-Formyltetrahydrofolate + 0.513689 L-Alanine + 0.000223 S-Adenosyl-L-methionine + 0.295792 L-Arginine + 0.241055 L-Asparagine + 0.241055 L-Aspartate + 54.1248 ATP + 0.005205 Calcium + 0.005205 Chloride + 0.000576 Coenzyme A + 0.0001 Co2+ + 0.133508 CTP + 0.000709 Copper + 0.09158 L-Cysteine + 0.026166 DATP + 0.027017 DCTP + 0.027017 DGTP + 0.026166 DTTP + 0.000223 Flavin adenine dinucleotide oxidized + 0.006715 Fe2+ + 0.007808 Iron (Fe3+) + 0.26316 L-Glutamine + 0.26316 L-Glutamate + 0.612638 Glycine + 0.215096 GTP + 48.6015 H2O + 0.094738 L-Histidine + 0.290529 L-Isoleucine + 0.195193 Potassium + 0.450531 L-Leucine + 0.343161 L-Lysine + 0.153686 L-Methionine + 0.008675 Magnesium + 0.000223 5,10-Methylenetetrahydrofolate + 0.000691 Manganese + 0.0001 Menaquinol 8 + 0.001831 Nicotinamide adenine dinucleotide + 0.000447 Nicotinamide adenine dinucleotide phosphate + 0.185265 L-Phenylalanine + 0.221055 L-Proline + 0.000223 Pyridoxal 5'-phosphate + 0.000223 Riboflavin C17H20N4O6 + 0.215792 L-Serine + 0.004338 Sulfate + 0.000223 5,6,7,8-Tetrahydrofolate + 0.000223 Thiamine diphosphate + 0.253687 L-Threonine + 0.056843 L-Tryptophan + 0.137896 L-Tyrosine + 0.1 Undecaprenyl-diphospho-N-acetylmuramoyl-(N-acetylglucosamine)-L-ala-D-glu-meso-2,6-diaminopimeloyl-D-ala-D-ala + 0.144104 UTP + 0.423162 L-Valine + 0.000341 Zinc => 53.95 ADP + 53.95 H+ + 53.9457 Phosphate + 0.773903 Diphosphate